536232.3 (emmamglass/PATHGENN), a genome-scale metabolic model of Clostridium botulinum A2 str. Kyoto: subsystems with one or two reactions
The model file names no subsystems; reactions are grouped by the subsystem or pathway that their identifiers have in BiGG, VMH, KEGG or MetaCyc, so a group may be only a fragment of its pathway.
Gene identifiers with a prefix, such as cby:CLM_0594, appear to be sequence matches in KEGG and can belong to other species.

1. rxn07573, EC 1.1.1.-
   3-Oxostearoyl-CoA + NADPH + H+ <-> 3-Hydroxystearoyl-CoA + NADP  (cytosol)
   Genes: cby:CLM_0594 or dwd:DSCW_59070 or cby:CLM_4092 or ftr:NE061598_06615 or als:DJ013_14395
Subsystem: Biosynthesis of unsaturated fatty acids

1. Lysine Decarboxylase, EC 4.1.1.18
   L-Lysine + H+ -> Cadaverine + CO2  (cytosol)
   Genes: tte:TTE0093
2. Butanoyl-CoA:acetoacetate CoA-transferase, EC 2.8.3.9
   Acetoacetate + Butyryl-CoA <-> Acetoacetyl-CoA + Butyrate  (cytosol)
   Genes: cby:CLM_3218 or cby:CLM_3219
Subsystem: Lysine degradation

1. N-(5-Amino-5-Carboxypentanoyl)-L-Cysteinyl-D-Valine Synthase, EC 6.3.2.26
   L-Cysteine + L-Valine + H2O + 3 ATP + L-2-Aminoadipate -> 3 AMP + ACV + 3 PPi + 6 H+  (cytosol)
   Genes: aab:A4R43_03220 or amyy:YIM_39185
Subsystem: Penicillin and cephalosporin biosynthesis

1. Estrone 3-sulfate sulfohydrolase, EC 3.1.6.1, 3.1.6.2
   Estrone 3-sulfate + H2O -> Estrone + Sulfate + H+  (cytosol)
   Genes: vir:X953_15095
Subsystem: Steroid hormone biosynthesis

1. 1-deoxy-1-imino-D-erythrose 4-phosphate synthase, EC 2.2.1.1
   ribose-5-phosphate + Aminofructose 6-phosphate <-> Iminoerythrose 4-phosphate + Sedoheptulose7-phosphate  (cytosol)
   Genes: apv:Apar_0129 or cby:CLM_3857 or cby:CLM_3856
Subsystem: Biosynthesis of ansamycins

1. Transketolase, Putative, EC 2.2.1.1
   D-fructose-6-phosphate + Glyceraldehyde3-phosphate <-> D-Erythrose4-phosphate + D-Xylulose5-phosphate  (cytosol)
   Genes: apv:Apar_0129 or cby:CLM_3857 or cby:CLM_3856
2. Sedoheptulose 1,7-Bisphosphate D-Glyceraldehyde-3-Phosphate-Lyase, EC 4.1.2.-, 4.1.2.13
   Glycerone-phosphate + D-Erythrose4-phosphate <-> Sedoheptulose 1,7-bisphosphate  (cytosol)
   Genes: cba:CLB_0234
Subsystem: Carbon fixation in photosynthetic organisms

1. ATP:molybdopterin adenylyltransferase, EC 2.7.7.75
   Molybdopterin + ATP <-> 5'-O-{[({[(5aR,8R,9aR)-2-amino-4-oxo-6-sulfanyl-7-sulfido-3,5,5a,8,9a,10-hexahydro-4H-pyrano[3,2-g]pteridin-8-yl]methoxy}phosphinato)oxy]phosphinato}adenosine + PPi  (cytosol)
   Genes: cba:CLB_1881 or psub:Pelsub_P1356
2. Adenylyl-Molybdopterin:Molybdate Molybdate Transferase (Amp-Forming), EC 2.10.1.1
   Molybdate + H+ + 5'-O-{[({[(5aR,8R,9aR)-2-amino-4-oxo-6-sulfanyl-7-sulfido-3,5,5a,8,9a,10-hexahydro-4H-pyrano[3,2-g]pteridin-8-yl]methoxy}phosphinato)oxy]phosphinato}adenosine <-> Mo-molybdopterin + H2O + AMP  (cytosol)
   Genes: stha:NCTC11429_03977 or iva:Isova_2221 or fpl:Ferp_1948 or aai:AARI_04680 or cby:CLM_2159 or sfu:Sfum_0615
Subsystem: molybdenum cofactor biosynthesis

1. Pyruvate Dehydrogenase, EC 1.2.1.-, 1.2.1.M10, 1.2.4.1
   Pyruvate + NAD + CoA <-> NADH + CO2 + Acetyl-CoA  (cytosol)
   Genes: cby:CLM_0819 or dor:Desor_4331 or cby:CLM_1874 or leo:AMK43_02720 or srq:SR187_8355 or cby:CLM_1875
Subsystem: pyruvate fermentation to acetate and lactate I

1. 2-Oxoglutarate dehydrogenase complex, EC 1.2.1.M9, 1.2.4.2, 1.8.1.4
   NAD + CoA + 2-Oxoglutarate <-> NADH + CO2 + Succinyl-CoA  (cytosol)
   Genes: cby:CLM_0819 or cby:CLM_1875
Subsystem: superpathway of cytosolic glycolysis (plants), pyruvate dehydrogenase and TCA cycle

1. epsilon-Caprolactone lactonohydrolase, EC 3.1.1.-, 3.1.1.17
   2-Oxepanone + H2O -> 6-Hydroxyhexanoate + H+  (cytosol)
   Genes: lmoi:VV02_08280 or lmoi:VV02_16325
2. N-cyclohexylformamide hydro-lyase, EC 4.2.1.103
   N-Cyclohexylformamide + H+ <-> Cyclohexyl isocyanide + H2O  (cytosol)
   Genes: pcx:LPB68_19075 or cpat:CLPA_c04270
Subsystem: Caprolactam degradation

1. R07385, EC 3.1.4.4
   Plasmenylethanolamine + H2O <-> Aminoethanol + 2-Acyl-1-(1-alkenyl)-sn-glycero-3-phosphate + H+  (cytosol)
   Genes: nwr:E3U44_14995 or noc:Noc_1912 or tee:Tel_01060
2. Plasmenylethanolamine ethanolamine phosphohydrolase, EC 3.1.4.3
   H2O + Plasmenylethanolamine <-> 1-Alkenyl-2-acylglycerol + H+ + Phosphoethanolamine  (cytosol)
   Genes: cbo:CBO2632
Subsystem: Ether lipid metabolism

1. FMN reductase, EC 1.5.1.-, 1.5.1.29, 1.5.1.38
   NADPH + FMN + H+ <-> NADP + FMNH2  (cytosol)
   Genes: bthv:CQJ30_04245 or plut:EI981_02970 or ter:Tery_3252 or hah:Halar_2783 or nir:NSED_03660 or apak:AP3564_02730
2. FMNH2:NAD+ oxidoreductase, EC 1.5.1.-, 1.5.1.29, 1.5.1.39
   NAD + FMNH2 <-> NADH + FMN + H+  (cytosol)
   Genes: nir:NSED_03660
Subsystem: Butirosin and neomycin biosynthesis

1. dTDP-4-amino-4,6-dideoxy-D-glucose:2-oxoglutarate aminotransferase, EC 2.6.1.33
   dTDP-4-amino-4,6-dideoxy-D-glucose + 2-Oxoglutarate <-> L-Glutamate + dTDP-4-oxo-6-deoxy-D-glucose  (cytosol)
   Genes: esh:C1N69_14925
2. Dtdp-3-Amino-3,4,6-Trideoxy-D-Glucose:2-Oxoglutarate Aminotransferase, EC 2.6.1.-
   dTDP-3-oxo-4,6-dideoxy-D-glucose + L-Glutamate <-> dTDP-3-amino-3,4,6-trideoxy-D-glucose + 2-Oxoglutarate  (cytosol)
   Genes: gbm:Gbem_3307
Subsystem: Polyketide sugar unit biosynthesis

1. Acyl-Coa Oxidase, EC 1.3.3.6
   Hexanoyl-CoA + O2 -> (2E)-Hexenoyl-CoA + H2O2  (cytosol)
   Genes: ctc:CTC_01387 or fnu:FN1424 or cby:CLM_3611 or cazo:G3A45_00360
Subsystem: fatty acid beta-oxidation II (peroxisome)

1. (R)-Prunasin beta-D-glucohydrolase, EC 3.2.1.118
   H2O + (R)-Prunasin <-> Mandelonitrile + ALPHA-D-GLUCOSE  (cytosol)
   Genes: noa:BKM31_32915
2. amygdalin beta-glucosidase, EC 3.2.1.117
   (R)-Prunasin + ALPHA-D-GLUCOSE <-> (R)-Amygdalin + H2O  (cytosol)
   Genes: noa:BKM31_32915
Subsystem: Cyanoamino acid metabolism

1. Beta-D-Glucosyl-2-Coumarinate Glucohydrolase, EC 3.2.1.21
   beta-D-Glucosyl-2-coumarinate + H2O <-> 2-Coumarinate + beta-D-Glucose  (cytosol)
   Genes: noa:BKM31_32915
2. S-Adenosyl-L-Methionine:Caffeoyl-Coa 3-O-Methyltransferase, EC 2.1.1.104
   5-Hydroxyferuloyl-CoA + S-Adenosyl-L-methionine <-> Sinapoyl-CoA + S-Adenosyl-homocysteine + H+  (cytosol)
   Genes: bce:BC4378
Subsystem: Phenylpropanoid biosynthesis

1. O3-Acetyl-L-serine acetate-lyase (adding hydrogen sulfide), EC 2.5.1.47
   O-Acetyl-L-serine + Selenide <-> Selenocysteine + Acetate  (cytosol)
   Genes: cbo:CBO1179 or cby:CLM_0866 or pfla:Pflav_073950 or cby:CLM_0255
Subsystem: superpathway of seleno-compound metabolism

1. Palmitoyl-Coa Deacylase, EC 3.1.2.2, 3.1.2.22
   Palmitoyl-CoA + H2O -> Palmitate + CoA + H+  (cytosol)
   Genes: non:NOS3756_20210 or acy:Anacy_0853
2. Acetyl-Coa C-Acyltransferase, Putative / 3-Ketoacyl-Coa Thiolase, Putative, EC 2.3.1.16, 2.3.1.9
   Acetyl-CoA + Butyryl-CoA <-> 3-Oxohexanoyl-CoA + CoA  (cytosol)
   Genes: cba:CLB_3236
Subsystem: Fatty acid elongation

1. Phosphoenolpyruvate:glycerone phosphotransferase, EC 2.7.1.121
   Phosphoenolpyruvate + Glycerone -> Pyruvate + Glycerone-phosphate  (cytosol)
   Genes: cbv:U729_2236 or leif:HF024_11430 or oan:Oant_4071 or alf:CFBP5473_16445
Subsystem: glycerol degradation V

1. S-Methyl-5'-Thioadenosine Amidohydrolase, EC 3.5.4.31
   5-Methylthioadenosine + H2O + H+ <-> 5'-Deoxy-5'-methylthioinosine + NH3  (cytosol)
   Genes: cby:CLM_2387 or barc:AOA65_0527
Subsystem: S-methyl-5'-thioadenosine degradation III

1. (E)-cinnamoyl-CoA:(R)-phenyllactate CoA-transferase, EC 2.8.3.17
   (E)-Cinnamoyl-CoA + PLCT <-> (R)-Phenyllactyl-CoA + H+ + (E)-Cinnamate  (cytosol)
   Genes: cby:CLM_3725
Subsystem: Tropane, piperidine and pyridine alkaloid biosynthesis

1. Glu-Trna(Gln):L-Glutamine Amido-Ligase(Adp-Forming), EC 6.3.5.7
   Glu-tRNA(Gln) + H2O + ATP + L-Glutamine <-> Gln-tRNA(Gln) + ADP + Phosphate + L-Glutamate + H+  (cytosol)
   Genes: cby:CLM_3699 or cby:CLM_3701 or cby:CLM_3700
2. Asp-tRNA(Asn):L-glutamine amido-ligase (ADP-forming), EC 6.3.5.6
   Asn-tRNA(Asn) + ADP + Phosphate + L-Glutamate + 2 H+ <-> Asp-tRNA(Asn) + H2O + ATP + L-Glutamine  (cytosol)
   Genes: cby:CLM_3699 or cby:CLM_3701 or cby:CLM_3700
Subsystem: Aminoacyl-tRNA biosynthesis

1. 5-fluoromuconolactone lactonohydrolase, EC 3.1.1.45
   5-Fluoromuconolactone + H2O <-> F- + 2 H+ + Maleylacetate  (cytosol)
   Genes: llu:AKJ09_01258
2. 4-fluoromuconolactone lactonohydrolase, EC 3.1.1.45
   4-Fluoromuconolactone + H2O <-> 2 H+ + F- + Maleylacetate  (cytosol)
   Genes: llu:AKJ09_01258
Subsystem: Fluorobenzoate degradation

1. Dienelactone Hydrolase, EC 3.1.1.45
   2-Chloro-5-methyl-cis-dienelactone + H2O <-> 2-Chloro-5-methylmaleylacetate + H+  (cytosol)
   Genes: llu:AKJ09_01258
2. Dienelactone Hydrolase, EC 3.1.1.45
   3-Chloro-2-methylmaleylacetate + H+ -> 3-Chloro-2-methyldienelactone + H2O  (cytosol)
   Genes: llu:AKJ09_01258
Subsystem: Toluene degradation

1. Retinol Dehydrogenase, EC 1.1.1.1, 1.1.1.105
   Retinol + NAD <-> Retinal + NADH + H+  (cytosol)
   Genes: mta:Moth_1911
Subsystem: Retinol metabolism

1. Acrylamidase, EC 3.5.1.4
   Acrylamide + H2O -> Acrylate + NH3  (cytosol)
   Genes: lagg:B0E33_10030 or vei:Veis_0353
Subsystem: Styrene degradation

1. aclacinomycin N:oxygen oxidoreductase, EC 1.1.3.-, 1.1.3.45
   (1R,2R,4S)-2-ethyl-2,7-dihydroxy-1-(methoxycarbonyl)-6,11-dioxo-4-{[2,3,6-trideoxy-4-O-{2,6-dideoxy-4-O-[(2S,5S,6S)-5-hydroxy-6-methyltetrahydro-2H-pyran-2-yl]-alpha-L-lyxo-hexopyranosyl}-3-(dimethylammonio)-alpha-L-lyxo-hexopyranosyl]oxy}-1,2,3,4,6,11-hexahydrotetracen-5-olate + O2 -> (1R,2R,4S)-2-ethyl-2,7-dihydroxy-1-(methoxycarbonyl)-6,11-dioxo-4-{[2,3,6-trideoxy-4-O-{2,6-dideoxy-4-O-[(2R,6S)-6-methyl-5-oxotetrahydro-2H-pyran-2-yl]-alpha-L-lyxo-hexopyranosyl}-3-(dimethylammonio)-alpha-L-lyxo-hexopyranosyl]oxy}-1,2,3,4,6,11-hexahydrotetracen-5-olate + H2O2  (cytosol)
   Genes: ag:ABI15166
2. aclacinomycin A:oxygen oxidoreductase, EC 1.3.3.-, 1.3.3.14
   O2 + (1R,2R,4S)-2-ethyl-2,7-dihydroxy-1-(methoxycarbonyl)-6,11-dioxo-4-{[2,3,6-trideoxy-4-O-{2,6-dideoxy-4-O-[(2R,6S)-6-methyl-5-oxotetrahydro-2H-pyran-2-yl]-alpha-L-lyxo-hexopyranosyl}-3-(dimethylammonio)-alpha-L-lyxo-hexopyranosyl]oxy}-1,2,3,4,6,11-hexahydrotetracen-5-olate -> (1R,2R,4S)-2-ethyl-2,7-dihydroxy-1-(methoxycarbonyl)-6,11-dioxo-4-{[2,3,6-trideoxy-4-O-{2,6-dideoxy-4-O-[(2R,6S)-6-methyl-5-oxo-5,6-dihydro-2H-pyran-2-yl]-alpha-L-lyxo-hexopyranosyl}-3-(dimethylazaniumyl)-alpha-L-lyxo-hexopyranosyl]oxy}-1,2,3,4,6,11-hexahydrotetracen-5-olate + H2O2  (cytosol)
   Genes: ag:ABI15166
Subsystem: Biosynthesis of type II polyketide products

1. rxn04480
   Pyridoxamine phosphate + dTDP 1-ester with (6R)-5,6-dihydro-4-hydroxy-6-methyl-5-oxo-2H-pyran <-> Pyridoxal phosphate + dTDP-3-amino-2,3,6-trideoxy-D-threo-hexopyranos-4-ulose  (cytosol)
   Genes: gbm:Gbem_3307
2. rxn04482
   (S)-4-Hydroxymandelate + FMN <-> 4-Hydroxybenzoylformate + FMNH2  (cytosol)
   Genes: csq:CSCA_4771
Subsystem: Biosynthesis of vancomycin group antibiotics

1. 2',7-dihydroxy-4',5'-methylenedioxyisoflavone reductase, EC 1.3.1.45
   Vestitone + NADP <-> 2'-Hydroformononetin + NADPH + 2 H+  (cytosol)
   Genes: kbs:EPA93_09320
Subsystem: Isoflavonoid biosynthesis

1. GDPmannose:dolichyl-phosphate O-beta-D-mannosyltransferase, EC 2.4.1.83
   Dolichyl phosphate + H+ + GDP-mannose <-> Dolichyl phosphate D-mannose + GDP  (cytosol)
   Genes: cma:Cmaq_0619
Subsystem: N-Glycan biosynthesis

1. N-Acetyl-D-galactosaminyl-(N-acetylneuraminyl)-D-galactosyl-D- glucosylceramide N-acetylhexosaminohydrolase, EC 3.2.1.52
   GM2 + H2O <-> N-Acetyl-beta-D-galactosamine + GM3  (cytosol)
   Genes: vig:BKP57_05100 or fbe:FF125_09250
Subsystem: Glycosphingolipid biosynthesis - ganglio series

1. R06113, EC 3.2.1.122, 3.2.1.93
   H2O + Trehalose 6-phosphate <-> beta-D-Glucose + beta-D-Glucose 6-phosphate  (cytosol)
   Genes: cby:CLM_0347 or cbo:CBO0278 or cby:CLM_2205 or cby:CLM_0326
Subsystem: trehalose degradation I (low osmolarity)

1. Ornithine Racemase, EC 5.1.1.10, 5.1.1.12, 5.1.1.9
   Ornithine <-> D-Ornithine  (cytosol)
   Genes: cby:CLM_2191 or cby:CLM_2219
Subsystem: D-Arginine and D-ornithine metabolism

1. (S)-3-Hydroxybutanoyl-CoA:NADP+ oxidoreductase, EC 1.1.1.157, 1.1.1.36
   3-Hydroxybutanoyl-CoA + NADP <-> NADPH + H+ + Acetoacetyl-CoA  (cytosol)
   Genes: cby:CLM_3613
Subsystem: acetyl-CoA fermentation to butanoate II

1. Carbonic acid hydro-lyase, EC 4.2.1.1
   H+ + H2CO3 <-> H2O + CO2  (cytosol)
   Genes: cby:CLM_1720 or alg:AQULUS_11450
Subsystem: cyanate degradation

1. Udp-N-Acetyl-D-Glucosamine:Undecaprenyl-Phosphate N-Acetyl-D-Glucosamine Phosphotransferase, EC 2.7.8.33
   UDP-N-acetylglucosamine + Undecaprenylphosphate <-> Undecaprenyl diphospho N-acetyl-glucosamine + UMP  (cytosol)
   Genes: cbo:CBO0147
Subsystem: enterobacterial common antigen biosynthesis

1. Hydroxymethylglutaryl Coa Synthase, Mitochondrial, EC 2.3.3.10, 4.1.3.5
   H2O + Acetyl-CoA + Acetoacetyl-CoA -> HMG-CoA + CoA + H+  (cytosol)
   Genes: sazo:D1868_04855
Subsystem: Synthesis and degradation of ketone bodies

1. Propionate--Coa Ligase, EC 6.2.1.1, 6.2.1.17
   ATP + CoA + Propionate -> PPi + AMP + H+ + Propionyl-CoA  (cytosol)
   Genes: rch:RUM_09930
Subsystem: beta-alanine biosynthesis II

1. aryl-ester hydrolase, EC 3.1.1.-, 3.1.1.2
   4-Hydroxyphenylacetate + H2O <-> Acetate + Quinol  (cytosol)
Subsystem: Bisphenol degradation

1. Nitrite reductase (NAD(P)H), EC 1.7.1.4
   3 NADH-P-OR-NOP + 4 H+ + Nitrite <-> 3 NAD(P)+ + 2 H2O + NH3  (cytosol)
Subsystem: nitrate reduction V (assimilatory)

1. phosphomevalonate decarboxylase
   5-phosphomevalonate + H+ -> Isopentenyl phosphate + H2O + CO2  (cytosol)
Subsystem: mevalonate pathway II (archaea)

1. L-Aspartate-4-Semialdehyde Hydro-Lyase (Adding Pyruvate And Cyclizing), EC 4.2.1.52
   Pyruvate + L-Aspartate4-semialdehyde -> Dihydrodipicolinate + 2 H2O + H+  (cytosol)
Subsystem: L-lysine biosynthesis I

1. Acyl-Coa:Sn-Glycerol-3-Phosphate 1-O-Acyltransferase, EC 2.3.1.15
   Glycerol-3-phosphate + strcoa <-> CoA + 1-octadecanoyl-sn-glycerol 3-phosphate  (cytosol)
Subsystem: superpathway of phospholipid biosynthesis I (bacteria)

1. R09996
   2 NO <-> O2 + N2  (cytosol)
Subsystem: nitrite-dependent anaerobic methane oxidation

1. Trans-Rxn0-239.Cp
   Nitrite [extracellular] + Nitrate [extracellular] <-> Nitrite [cytosol] + Nitrate [cytosol]
Subsystem: nitrate reduction I (denitrification)

1. RXN-9458.ce
   2 Fe2+ [extracellular] <-> 2 Fe2+ [cytosol]
Subsystem: iron reduction and absorption

1. Farnesyl Diphosphate:Isopentenyl Diphosphate Farnesyl Cistransferase, EC 2.5.1.-
   Isopentenyldiphosphate + Farnesyldiphosphate -> trans,trans,cis-Geranylgeranyl diphosphate + PPi + H+  (cytosol)
Subsystem: rubber biosynthesis

1. rxn41427_c, EC 2.8.1.m
   2 Reduced-ferredoxins + 3 H+ + H2S + L-Aspartate4-semialdehyde <-> 2 Oxidized-ferredoxins + H2O + Homocysteine  (cytosol)
Subsystem: L-methionine biosynthesis IV (archaea)

1. Udp-N-Acetyl-D-Mannosamine:N-Acetyl-Beta-D-Glucosaminyldiphosphoundecaprenol Beta-1,4-N-Acetylmannosaminyltransferase, EC 2.4.1.187
   Undecaprenyl diphospho N-acetyl-glucosamine + UDP-N-acetyl-D-mannosamine <-> N-Acetyl-beta-D-mannosaminyl-1,4-N-acetyl-D- glucosaminyldiphosphoundecaprenol + UDP  (cytosol)
Subsystem: poly(ribitol phosphate) wall teichoic acid biosynthesis I (B. subtilis)

1. rxn43048_c, EC 1.1.1.383
   2,3-Dihydroxy-3-methylvalerate + NAD(P)+ <-> H+ + 2-Aceto-2-hydroxybutanoate + NADH-P-OR-NOP  (cytosol)
Subsystem: L-isoleucine biosynthesis II

1. benzene-1,4-diol synthase, EC 3.5.4.-
   H2O + H+ + p-Aminophenol <-> NH3 + Quinol  (cytosol)
Subsystem: 4-aminophenol degradation